One subsystem of Path2Models BMID000000141927, a genome-scale metabolic model of Leuconostoc mesenteroides subsp. mesenteroides J18: 3 reactions and 2 genes.
The model assigns no subsystems; reactions are grouped by the KEGG pathway of their KEGG reaction, so a group may be only a fragment of its pathway. Arrows are two-way because the pipeline did not curate directions.

- H(+) + L-glutamine zwitterion + ADP + phosphate ⇌ NH4(+) + ATP + L-glutamate in the intracellular. L-Glutamate:ammonia ligase (ADP-forming) (EC 6.3.1.2), encoded by MI1_03275.
- (6R)-5,10-methylenetetrahydrofolate + H2O + glycine ⇌ L-serine + (6S)-5,6,7,8-tetrahydrofolate in the intracellular. 5,10-Methylenetetrahydrofolate:glycine hydroxymethyltransferase (EC 2.1.2.1), encoded by MI1_03625.
- L-serine + glyoxylate ⇌ glycine + 3-hydroxypyruvate in the intracellular. L-Serine:glyoxylate aminotransferase (EC 2.6.1.45), encoded by MI1_03625.

Subsystem: Glyoxylate and dicarboxylate metabolism